# Nicotinate and nicotinamide metabolism - Klebsiella pneumoniae KCTC 2242
KEGG pathway kpo00760
Organism: Klebsiella pneumoniae KCTC 2242 (Prokaryotes > Bacteria > Enterobacteria > Klebsiella)
Projected from a reference pathway through KEGG orthologs, so not all of it need apply to this organism.
Only part of this genome's gene assignments is listed here.
Class: Metabolism > Metabolism of cofactors and vitamins

[NAD biosynthesis, aspartate => quinolinate => NAD (module M00115, complete in this genome)]
(1) L-Aspartate => Iminoaspartate. L-Aspartate + Oxygen <=> Iminoaspartate + Hydrogen peroxide (R00481, EC 1.4.3.16). Catalysed by L-aspartate oxidase: KPN2242_17565.
(2) Iminoaspartate => Quinolinate. Quinolinate + 2 H2O + Orthophosphate <=> Iminoaspartate + Glycerone phosphate (R04292, EC 2.5.1.72). Catalysed by quinolinate synthase: KPN2242_06590.
(3) Quinolinate => Nicotinate D-ribonucleotide. Nicotinate D-ribonucleotide + Diphosphate + CO2 <=> Quinolinate + 5-Phospho-alpha-D-ribose 1-diphosphate (R03348, EC 2.4.2.19). Catalysed by nicotinate-nucleotide pyrophosphorylase (carboxylating): KPN2242_02995.
(4) Nicotinate D-ribonucleotide <=> Deamino-NAD+. ATP + Nicotinate D-ribonucleotide <=> Diphosphate + Deamino-NAD+ (R03005, EC 2.7.7.1, 2.7.7.18). Catalysed by nicotinate-nucleotide adenylyltransferase: nadD (KPN2242_06230); HTH-type transcriptional regulator, transcriptional repressor of NAD biosynthesis genes: KPN2242_02365.
(5) Deamino-NAD+ => NAD+. ATP + Deamino-NAD+ + Ammonia <=> AMP + Diphosphate + NAD+ (R00189, EC 6.3.1.5). Catalysed by NAD+ synthase: nadE (KPN2242_09260).

[Further reactions]
  Succinate semialdehyde => Succinate. Succinate semialdehyde + NAD+ + H2O <=> Succinate + NADH + H+ (R00713, EC 1.2.1.16, 1.2.1.24). Catalysed by succinate-semialdehyde dehydrogenase / glutarate-semialdehyde dehydrogenase: KPN2242_01995, gabD (KPN2242_03700), KPN2242_08120; succinate-semialdehyde dehydrogenase: KPN2242_11045.
  Succinate semialdehyde => Succinate. Succinate semialdehyde + NADP+ + H2O <=> Succinate + NADPH + H+ (R00714, EC 1.2.1.16, 1.2.1.79). Catalysed by succinate-semialdehyde dehydrogenase / glutarate-semialdehyde dehydrogenase: KPN2242_01995, gabD, KPN2242_08120; succinate-semialdehyde dehydrogenase: KPN2242_11045.
  Nicotinate D-ribonucleotide <=> Nicotinate. Nicotinate D-ribonucleotide + Diphosphate + ADP + Orthophosphate <=> Nicotinate + 5-Phospho-alpha-D-ribose 1-diphosphate + ATP + H2O + H+ (R01724, EC 6.3.4.21). Catalysed by nicotinate phosphoribosyltransferase: KPN2242_07885.
  Nicotinate D-ribonucleotide => Nicotinate D-ribonucleoside. Nicotinate D-ribonucleotide + H2O <=> Nicotinate D-ribonucleoside + Orthophosphate (R03346, EC 3.1.3.5). Catalysed by 5'-nucleotidase: KPN2242_06320; 5'/3'-nucleotidase: surE (KPN2242_18545); 5'-nucleotidase / UDP-sugar diphosphatase: ushA (KPN2242_04715).
  Nicotinate D-ribonucleoside <=> Nicotinate. Nicotinate D-ribonucleoside + Orthophosphate <=> Nicotinate + alpha-D-Ribose 1-phosphate + H+ (R02295, EC 2.4.2.1). Catalysed by purine-nucleoside phosphorylase: KPN2242_02340.
  Deamino-NAD+ => Nicotinate D-ribonucleotide. Deamino-NAD+ + H2O <=> AMP + Nicotinate D-ribonucleotide (R03004, EC 3.6.1.22, 3.6.1.9). Catalysed by NAD+ diphosphatase: nudC (KPN2242_24840); nucleoside triphosphate diphosphatase: mazG (KPN2242_18640).
  Nicotinamide => Nicotinate. Nicotinamide + H2O <=> Nicotinate + Ammonia (R01268, EC 3.5.1.19). Catalysed by nicotinamidase/pyrazinamidase: KPN2242_09120.
  NAD+ => Nicotinamide D-ribonucleotide. NAD+ + H2O <=> AMP + Nicotinamide D-ribonucleotide (R00103, EC 3.6.1.22, 3.6.1.9). Catalysed by NAD+ diphosphatase: nudC; nucleoside triphosphate diphosphatase: mazG.
  Nicotinamide D-ribonucleotide <=> NAD+. ATP + Nicotinamide D-ribonucleotide <=> Diphosphate + NAD+ (R00137, EC 2.7.7.1, 2.7.7.18). Catalysed by nicotinate-nucleotide adenylyltransferase: nadD; HTH-type transcriptional regulator, transcriptional repressor of NAD biosynthesis genes: KPN2242_02365.
  NAD+ => NADP+. ATP + NAD+ <=> ADP + NADP+ (R00104, EC 2.7.1.23). Catalysed by NAD+ kinase: ppnK (KPN2242_17740).
  NAD+ <=> NADP+. NADPH + NAD+ <=> NADP+ + NADH (R00112, EC 1.6.1.1). Catalysed by NAD(P) transhydrogenase: KPN2242_24300.
  NAD+ => Nicotinamide. NAD+ + Histone N6-acetyl-L-lysine + H2O <=> Nicotinamide + Histone-L-lysine + O-Acetyl-ADP-ribose + H+ (R10633, EC 2.3.1.286). Catalysed by NAD-dependent protein deacetylase/lipoamidase: KPN2242_08650.
  NAD+ => Nicotinamide. NAD+ + Protein N6-acetyl-L-lysine + H2O <=> Nicotinamide + Protein lysine + O-Acetyl-ADP-ribose + H+ (R10634, EC 2.3.1.286). Catalysed by NAD-dependent protein deacetylase/lipoamidase: KPN2242_08650.
  NAD+ <=> NADP+. NADPH + NAD+ + H+ <=> NADP+ + NADH + H+ (R13176, EC 7.1.1.1). Catalysed by proton-translocating NAD(P)+ transhydrogenase subunit alpha: pntA (KPN2242_10420); proton-translocating NAD(P)+ transhydrogenase subunit beta: pntB (KPN2242_10425).
  Nicotinamide D-ribonucleotide => Nicotinate D-ribonucleotide. Nicotinamide D-ribonucleotide + H2O <=> Nicotinate D-ribonucleotide + Ammonia (R02322, EC 3.5.1.42). Catalysed by nicotinamide-nucleotide amidase: KPN2242_18120.
  Nicotinamide D-ribonucleotide => Nicotinamide-beta-riboside. Nicotinamide D-ribonucleotide + H2O <=> Nicotinamide-beta-riboside + Orthophosphate (R02323, EC 3.1.3.5). Catalysed by 5'-nucleotidase: KPN2242_06320; 5'/3'-nucleotidase: surE; 5'-nucleotidase / UDP-sugar diphosphatase: ushA.
  Nicotinamide-beta-riboside <=> Nicotinamide. Nicotinamide-beta-riboside + Orthophosphate <=> Nicotinamide + alpha-D-Ribose 1-phosphate (R02294, EC 2.4.2.1). Catalysed by purine-nucleoside phosphorylase: KPN2242_02340.
  Nicotinamide-beta-riboside => Nicotinamide D-ribonucleotide. ATP + Nicotinamide-beta-riboside <=> ADP + Nicotinamide D-ribonucleotide (R02324, EC 2.7.1.22). Catalysed by HTH-type transcriptional regulator, transcriptional repressor of NAD biosynthesis genes: KPN2242_02365.

[Modules complete in this genome]
  NAD biosynthesis, aspartate => quinolinate => NAD (M00115)
